One subsystem of Path2Models BMID000000142592, a genome-scale metabolic model of Leuconostoc carnosum (strain JB16): 2 reactions and 2 genes.
The model assigns no subsystems; reactions are grouped by the KEGG pathway of their KEGG reaction, so a group may be only a fragment of its pathway. Arrows are two-way because the pipeline did not curate directions.

1. acetaldehyde:NAD+ oxidoreductase (CoA-acetylating), EC 1.2.1.10
   H(+) + NADH(2-) + acetyl-CoA(4-) ⇌ CoA + acetaldehyde + NAD(+)  (intracellular)
   Genes: C270_00220

2. 2-Hydroxy-5-methyl-cis,cis-muconate 2-Oxo-5-methyl-cis-muconate isomerase, EC 5.3.2.-
   2-Hydroxy-5-methyl-cis,cis-muconate ⇌ 5-methyl-2-oxo-3-hexene-1,6-dioate  (intracellular)
   Genes: C270_03065

Genes: C270_00220, C270_03065

Subsystem: Xylene degradation